Pathway: Metabolic pathways - Microchaete diplosiphon (part 3 of 7)
KEGG pathway mdp01100
Organism: Microchaete diplosiphon (Prokaryotes > Bacteria > Cyanobacteriota > Microchaete)
Derived from the reference map by orthology, which does not show that the pathway is active here.
Only part of this genome's gene assignments is listed here.

## Lipoic acid biosynthesis, plants and bacteria, octanoyl-ACP => dihydrolipoyl-E2/H (module M00881, complete in this genome)
(1) Octanoyl-[acp] <=> [Lipoyl-carrier protein E2]-N6-octanoyl-L-lysine. Octanoyl-[acp] + Lipoyl-carrier protein E2 <=> [Lipoyl-carrier protein E2]-N6-octanoyl-L-lysine + Acyl-carrier protein (R12427, EC 2.3.1.181). Catalysed by lipoyl(octanoyl) transferase: NIES3275_53280.
(2) [Lipoyl-carrier protein E2]-N6-octanoyl-L-lysine <=> Enzyme N6-(dihydrolipoyl)lysine. [Lipoyl-carrier protein E2]-N6-octanoyl-L-lysine + [Fe-S] cluster scaffold protein carrying a [4Fe-4S]2+ cluster + 2 S-Adenosyl-L-methionine + 2 Reduced [2Fe-2S] ferredoxin + 8 H+ <=> Enzyme N6-(dihydrolipoyl)lysine + [Fe-S] cluster scaffold protein + 2 Hydrogen sulfide + 4 Fe2+ + 2 L-Methionine + 2 5'-Deoxyadenosine + 2 Oxidized [2Fe-2S] ferredoxin (R12423, EC 2.8.1.8). Catalysed by lipoyl synthase: NIES3275_20400, NIES3275_52120.
(3) From the substrate of step 1: Octanoyl-[acp] <=> [Glycine cleavage system H]-N6-octanoyl-L-lysine. Octanoyl-[acp] + Glycine cleavage system H <=> [Glycine cleavage system H]-N6-octanoyl-L-lysine + Acyl-carrier protein (R12428, EC 2.3.1.181). Catalysed by lipoyl(octanoyl) transferase: NIES3275_53280.
(4) [Glycine cleavage system H]-N6-octanoyl-L-lysine <=> Dihydrolipoylprotein. [Glycine cleavage system H]-N6-octanoyl-L-lysine + [Fe-S] cluster scaffold protein carrying a [4Fe-4S]2+ cluster + 2 S-Adenosyl-L-methionine + 2 Reduced [2Fe-2S] ferredoxin + 8 H+ <=> Dihydrolipoylprotein + [Fe-S] cluster scaffold protein + 2 Hydrogen sulfide + 4 Fe2+ + 2 L-Methionine + 2 5'-Deoxyadenosine + 2 Oxidized [2Fe-2S] ferredoxin (R12424, EC 2.8.1.8). Catalysed by lipoyl synthase: NIES3275_20400, NIES3275_52120.

## C10-C20 isoprenoid biosynthesis, bacteria (module M00364, complete in this genome)
(1) Dimethylallyl diphosphate + Isopentenyl diphosphate <=> Geranyl diphosphate. Dimethylallyl diphosphate + Isopentenyl diphosphate <=> Diphosphate + Geranyl diphosphate (R01658, EC 2.5.1.1). Catalysed by geranylgeranyl diphosphate synthase, type II: NIES3275_16960.
(2) Geranyl diphosphate + Isopentenyl diphosphate <=> trans,trans-Farnesyl diphosphate. Geranyl diphosphate + Isopentenyl diphosphate <=> Diphosphate + trans,trans-Farnesyl diphosphate (R02003, EC 2.5.1.10). Catalysed by geranylgeranyl diphosphate synthase, type II: NIES3275_16960.
(3) trans,trans-Farnesyl diphosphate + Isopentenyl diphosphate <=> Geranylgeranyl diphosphate. trans,trans-Farnesyl diphosphate + Isopentenyl diphosphate <=> Diphosphate + Geranylgeranyl diphosphate (R02061, EC 2.5.1.29). Catalysed by geranylgeranyl diphosphate synthase, type II: NIES3275_16960.

## Proline biosynthesis, glutamate => proline (module M00015, complete in this genome)
(1) L-Glutamate <=> L-Glutamyl 5-phosphate. ATP + L-Glutamate <=> ADP + L-Glutamyl 5-phosphate (R00239, EC 2.7.2.11). Catalysed by glutamate 5-kinase: NIES3275_29770.
(2) L-Glutamyl 5-phosphate <=> L-Glutamate 5-semialdehyde. L-Glutamate 5-semialdehyde + Orthophosphate + NADP+ <=> L-Glutamyl 5-phosphate + NADPH + H+ (R03313, EC 1.2.1.41). Catalysed by glutamate-5-semialdehyde dehydrogenase: NIES3275_25130, NIES3275_51860.
(3) L-Glutamate 5-semialdehyde <=> (S)-1-Pyrroline-5-carboxylate. L-Glutamate 5-semialdehyde <=> (S)-1-Pyrroline-5-carboxylate + H2O (R03314). Non-enzymatic.
(4) (S)-1-Pyrroline-5-carboxylate <=> L-Proline. L-Proline + NADP+ <=> (S)-1-Pyrroline-5-carboxylate + NADPH + H+ (R01251, EC 1.5.1.2). Catalysed by pyrroline-5-carboxylate reductase: NIES3275_24050.

## Acylglycerol degradation (module M00098, complete in this genome)
(1) Triacylglycerol <=> 1,2-Diacyl-sn-glycerol. Triacylglycerol + H2O <=> 1,2-Diacyl-sn-glycerol + Fatty acid (R02250, EC 3.1.1.3). Catalysed by triacylglycerol lipase: NIES3275_52590.
(2) 1,2-Diacyl-sn-glycerol <=> 1-Acylglycerol. 1,2-Diacyl-sn-glycerol + H2O <=> 1-Acylglycerol + Fatty acid (R02687, EC 3.1.1.3). Catalysed by triacylglycerol lipase: NIES3275_52590.
(3) 1-Acylglycerol <=> Glycerol. 1-Acylglycerol + H2O <=> Glycerol + Fatty acid (R01351, EC 3.1.1.23). Catalysed by acylglycerol lipase: NIES3275_51150.

## Cysteine biosynthesis, serine => cysteine (module M00021, complete in this genome)
(1) L-Serine <=> O-Acetyl-L-serine. L-Serine + Acetyl-CoA <=> O-Acetyl-L-serine + CoA (R00586, EC 2.3.1.30). Catalysed by serine O-acetyltransferase: NIES3275_22760, NIES3275_27320, NIES3275_43270.
(2) O-Acetyl-L-serine + Hydrogen sulfide <=> L-Cysteine. O-Acetyl-L-serine + Hydrogen sulfide <=> L-Cysteine + Acetate (R00897, EC 2.5.1.47). Catalysed by cysteine synthase: NIES3275_07730, NIES3275_21010, NIES3275_22780, NIES3275_42070.

## Assimilatory nitrate reduction, nitrate => ammonia (module M00531, complete in this genome)
(1) Nitrate <=> Nitrite. Nitrite + H2O + 2 Oxidized ferredoxin <=> Nitrate + 2 Reduced ferredoxin (R00791, EC 1.7.7.2). Catalysed by ferredoxin-nitrate reductase: NIES3275_56290.
(2) Nitrite <=> Ammonia. Ammonia + 2 H2O + 6 Oxidized ferredoxin <=> Nitrite + 6 Reduced ferredoxin + 6 H+ (R00790, EC 1.7.7.1). Catalysed by ferredoxin-nitrite reductase: NIES3275_13950, nirA (NIES3275_56230).

## CAM (Crassulacean acid metabolism), dark (module M00168, complete in this genome)
(1) Phosphoenolpyruvate + CO2 <=> Oxaloacetate. Orthophosphate + Oxaloacetate <=> H2O + Phosphoenolpyruvate + CO2 (R00345, EC 4.1.1.31). Catalysed by phosphoenolpyruvate carboxylase: NIES3275_30500.
(2) Oxaloacetate <=> (S)-Malate. (S)-Malate + NAD+ <=> Oxaloacetate + NADH + H+ (R00342, EC 1.1.1.37). Catalysed by malate dehydrogenase: NIES3275_43120.

## Proline degradation, proline => glutamate (module M00970, complete in this genome)
(1) L-Proline <=> (S)-1-Pyrroline-5-carboxylate. L-Proline + Quinone <=> (S)-1-Pyrroline-5-carboxylate + Hydroquinone (R01253, EC 1.5.5.2). Catalysed by RHH-type transcriptional regulator, proline utilization regulon repressor / proline dehydrogenase / delta 1-pyrroline-5-carboxylate dehydrogenase: NIES3275_69780.
(2) (S)-1-Pyrroline-5-carboxylate <=> L-Glutamate 5-semialdehyde. L-Glutamate 5-semialdehyde <=> (S)-1-Pyrroline-5-carboxylate + H2O (R03314). Non-enzymatic.
(3) L-Glutamate 5-semialdehyde <=> L-Glutamate. L-Glutamate 5-semialdehyde + NADP+ + H2O <=> L-Glutamate + NADPH + H+ (R13148, EC 1.2.1.88). Catalysed by RHH-type transcriptional regulator, proline utilization regulon repressor / proline dehydrogenase / delta 1-pyrroline-5-carboxylate dehydrogenase: NIES3275_69780.

## UDP-Galf biosynthesis, UDP-Glc => UDP-Galf (module M01004, complete in this genome)
(1) UDP-glucose <=> UDP-alpha-D-galactose (R00291, EC 5.1.3.2). Catalysed by UDP-glucose 4-epimerase: NIES3275_06190, NIES3275_36240.
(2) UDP-alpha-D-galactose <=> UDP-alpha-D-galactofuranose (R00505, EC 5.4.99.9). Catalysed by UDP-galactopyranose mutase: NIES3275_39680.

## Zeaxanthin biosynthesis, lycopene => beta-carotene => zeaxanthin (module M01045, complete in this genome)
(1) Lycopene <=> gamma-Carotene (R05341, EC 5.5.1.19). Catalysed by lycopene cyclase CruA: NIES3275_08690; lycopene cyclase CruP: NIES3275_45560.
(2) gamma-Carotene <=> beta-Carotene (R03824, EC 5.5.1.19). Catalysed by lycopene cyclase CruA: NIES3275_08690; lycopene cyclase CruP: NIES3275_45560.
(3) beta-Carotene => beta-Cryptoxanthin. Reaction R07558.
(4) beta-Cryptoxanthin => Zeaxanthin. Reaction R07559.

## Citrate cycle (TCA cycle, Krebs cycle) (module M00009, partly present)
(1) Acetyl-CoA + Oxaloacetate <=> Citrate. Reaction R00351 (gltA), as in step 1 of module M00010.
(2) Citrate <=> Isocitrate. Reaction R01325 (NIES3275_00420), as in step 2 of module M00010. Then: Reaction R01900 (NIES3275_00420), as in step 2 of module M00010. Alternatively: Reaction R01324 (NIES3275_00420), as in step 2 of module M00010.
(3) Isocitrate <=> 2-Oxoglutarate. Reaction R01899 (icd), as in step 3 of module M00010. Then: Reaction R00268 (icd), as in step 3 of module M00010. Alternatively: Reaction R00267 (icd), as in step 3 of module M00010.
(4) 2-Oxoglutarate + Enzyme N6-(lipoyl)lysine => [Dihydrolipoyllysine-residue succinyltransferase] S-succinyldihydrolipoyllysine. Reaction R00621 then R03316 or R01700.
(5) [Dihydrolipoyllysine-residue succinyltransferase] S-succinyldihydrolipoyllysine => Succinyl-CoA + Enzyme N6-(dihydrolipoyl)lysine. Reaction R02570.
(6) Enzyme N6-(dihydrolipoyl)lysine <=> Enzyme N6-(lipoyl)lysine. Reaction R07618 (NIES3275_41250), as in step 4 of module M00307.
(7) Succinyl-CoA <=> Succinate. ATP + Succinate + CoA <=> ADP + Orthophosphate + Succinyl-CoA (R00405, EC 6.2.1.5). Catalysed by succinyl-CoA synthetase alpha subunit: NIES3275_23120; succinyl-CoA synthetase beta subunit: NIES3275_23110.
(8) Succinate <=> Fumarate. Quinone + Succinate <=> Hydroquinone + Fumarate (R02164, EC 1.3.5.1). Catalysed by succinate dehydrogenase flavoprotein subunit: NIES3275_54560; succinate dehydrogenase iron-sulfur subunit: NIES3275_05420.
(9) Fumarate <=> (S)-Malate. Reaction R01082.
(10) (S)-Malate <=> Oxaloacetate. Reaction R00342 (NIES3275_43120), as in step 2 of module M00168.

## Cobalamin biosynthesis, anaerobic, uroporphyrinogen III => sirohydrochlorin => cobyrinate a,c-diamide (module M00924, partly present)
(1) Uroporphyrinogen III <=> Precorrin 2. 2 S-Adenosyl-L-methionine + Uroporphyrinogen III <=> 2 S-Adenosyl-L-homocysteine + Precorrin 2 (R03194, EC 2.1.1.107). Catalysed by uroporphyrin-III C-methyltransferase: NIES3275_09280; uroporphyrinogen III methyltransferase / synthase: NIES3275_39310.
(2) Precorrin 2 <=> Sirohydrochlorin. Reaction R03947.
(3) Sirohydrochlorin <=> Cobalt-sirohydrochlorin. Sirohydrochlorin + Cobalt ion <=> Cobalt-sirohydrochlorin + 2 H+ (R05807, EC 4.99.1.3). Catalysed by sirohydrochlorin cobaltochelatase: NIES3275_09270.
(4) Cobalt-sirohydrochlorin <=> Cobalt-factor III. Cobalt-sirohydrochlorin + S-Adenosyl-L-methionine <=> Cobalt-factor III + S-Adenosyl-L-homocysteine (R05808, EC 2.1.1.151). Catalysed by precorrin-2/cobalt-factor-2 C20-methyltransferase: NIES3275_13970.
(5) Cobalt-factor III <=> Cobalt-precorrin 4. S-Adenosyl-L-methionine + Cobalt-factor III + Reduced acceptor <=> S-Adenosyl-L-homocysteine + Cobalt-precorrin 4 + Acceptor (R11580, EC 2.1.1.272). Catalysed by cobalt-precorrin 5A hydrolase / cobalt-factor III methyltransferase / precorrin-3B C17-methyltransferase: NIES3275_04680.
(6) Cobalt-precorrin 4 <=> Cobalt-precorrin 5A. Cobalt-precorrin 4 + S-Adenosyl-L-methionine <=> Cobalt-precorrin 5A + S-Adenosyl-L-homocysteine (R05810, EC 2.1.1.271). Catalysed by precorrin-4/cobalt-precorrin-4 C11-methyltransferase: NIES3275_24770.
(7) Cobalt-precorrin 5A <=> Cobalt-precorrin 5B. Cobalt-precorrin 5A + H2O <=> Cobalt-precorrin 5B + Acetaldehyde (R07772, EC 3.7.1.12). Catalysed by cobalt-precorrin 5A hydrolase / cobalt-factor III methyltransferase / precorrin-3B C17-methyltransferase: NIES3275_04680.
(8) Cobalt-precorrin 5B <=> Cobalt-precorrin 6. Cobalt-precorrin 5B + S-Adenosyl-L-methionine <=> Cobalt-precorrin 6 + S-Adenosyl-L-homocysteine (R07773, EC 2.1.1.195). Catalysed by cobalt-precorrin-5B (C1)-methyltransferase: NIES3275_10700.
(9) Cobalt-precorrin 6 <=> Cobalt-dihydro-precorrin 6. Cobalt-precorrin 6 + NADH + H+ <=> Cobalt-dihydro-precorrin 6 + NAD+ (R05812, EC 1.3.1.106). Catalysed by precorrin-6A/cobalt-precorrin-6A reductase: NIES3275_15220.
(10) Cobalt-dihydro-precorrin 6 <=> Cobalt-precorrin 7. Cobalt-dihydro-precorrin 6 + S-Adenosyl-L-methionine <=> Cobalt-precorrin 7 + S-Adenosyl-L-homocysteine + CO2 (R07774, EC 2.1.1.196). Catalysed by precorrin-6B C5,15-methyltransferase / cobalt-precorrin-6B C5,C15-methyltransferase: NIES3275_09410; cobalt-precorrin-6B (C15)-methyltransferase: NIES3275_37300.
(11) Cobalt-precorrin 7 <=> Cobalt-precorrin 8. Cobalt-precorrin 7 + S-Adenosyl-L-methionine <=> Cobalt-precorrin 8 + S-Adenosyl-L-homocysteine (R07775, EC 2.1.1.289). Catalysed by precorrin-6B C5,15-methyltransferase / cobalt-precorrin-6B C5,C15-methyltransferase: NIES3275_09410.
(12) Cobalt-precorrin 8 <=> Cobyrinate (R05814, EC 5.4.99.60). Catalysed by precorrin-8X/cobalt-precorrin-8 methylmutase: NIES3275_12840, NIES3275_42940.
(13) Cobyrinate <=> Cob(II)yrinate a,c diamide. Reaction R05815.

## Photorespiration (module M00532, partly present)
(1) D-Ribulose 1,5-bisphosphate <=> 2-Phosphoglycolate + 3-Phospho-D-glycerate. D-Ribulose 1,5-bisphosphate + Oxygen <=> 3-Phospho-D-glycerate + 2-Phosphoglycolate (R03140, EC 4.1.1.39). Catalysed by ribulose-bisphosphate carboxylase large chain: rbcL; ribulose-bisphosphate carboxylase small chain: NIES3275_59380.
(2) 2-Phosphoglycolate <=> Glycolate. 2-Phosphoglycolate + H2O <=> Glycolate + Orthophosphate (R01334, EC 3.1.3.18). Catalysed by phosphoglycolate phosphatase: NIES3275_19640, NIES3275_29130, NIES3275_34920.
(3) Glycolate + Oxygen <=> Glyoxylate + Hydrogen peroxide (R00475, EC 1.1.3.15). Catalysed by glycolate dehydrogenase FAD-linked subunit: NIES3275_46590; glycolate dehydrogenase FAD-binding subunit: NIES3275_74970; glycolate dehydrogenase iron-sulfur subunit: NIES3275_74980.
(4) Hydrogen peroxide => Oxygen. Reaction R00009.
(5) From the product of step 3: Glyoxylate + L-Glutamate <=> 2-Oxoglutarate + Glycine. Glycine + 2-Oxoglutarate <=> Glyoxylate + L-Glutamate (R00372, EC 2.6.1.44). Catalysed by alanine-glyoxylate transaminase / serine-glyoxylate transaminase / serine-pyruvate transaminase: NIES3275_01560.
- Alternative to step 5: Glyoxylate <=> Glycine. L-Alanine + Glyoxylate <=> Pyruvate + Glycine (R00369, EC 2.6.1.44). Catalysed by alanine-glyoxylate transaminase / serine-glyoxylate transaminase / serine-pyruvate transaminase: NIES3275_01560.
(6) Glycine <=> L-Serine. 5,10-Methylenetetrahydrofolate + Glycine + H2O <=> Tetrahydrofolate + L-Serine (R00945, EC 2.1.2.1). Catalysed by glycine hydroxymethyltransferase: NIES3275_62490.
(7) L-Serine + Glyoxylate <=> Hydroxypyruvate + Glycine (R00588, EC 2.6.1.45). Catalysed by alanine-glyoxylate transaminase / serine-glyoxylate transaminase / serine-pyruvate transaminase: NIES3275_01560.
(8) Hydroxypyruvate <=> D-Glycerate. D-Glycerate + NAD+ <=> Hydroxypyruvate + NADH + H+ (R01388, EC 1.1.1.26). Catalysed by glyoxylate reductase: NIES3275_20770.
(9) D-Glycerate <=> 3-Phospho-D-glycerate. ATP + D-Glycerate <=> ADP + 3-Phospho-D-glycerate (R01514, EC 2.7.1.31). Catalysed by D-glycerate 3-kinase: NIES3275_42180.
(10) From the product of step 7: Glycine <=> Ammonia. Reaction R01221 (NIES3275_66990, NIES3275_41250, NIES3275_66970), as in step 4 of module M00621.

## Valine/isoleucine biosynthesis, pyruvate => valine / 2-oxobutanoate => isoleucine (module M00019, partly present)
(1) Pyruvate <=> (S)-2-Acetolactate. (S)-2-Acetolactate + CO2 <=> 2 Pyruvate (R00226, EC 2.2.1.6). Catalysed by acetolactate synthase I/II/III large subunit: NIES3275_47180, NIES3275_53700; acetolactate synthase I/III small subunit: ilvH.
(2) (S)-2-Acetolactate <=> 3-Hydroxy-3-methyl-2-oxobutanoic acid (R05071, EC 1.1.1.86). Catalysed by ketol-acid reductoisomerase: NIES3275_09430.
(3) 3-Hydroxy-3-methyl-2-oxobutanoic acid => (R)-2,3-Dihydroxy-3-methylbutanoate. (R)-2,3-Dihydroxy-3-methylbutanoate + NADP+ <=> 3-Hydroxy-3-methyl-2-oxobutanoic acid + NADPH + H+ (R04440, EC 1.1.1.86). Catalysed by ketol-acid reductoisomerase: NIES3275_09430.
- Alternative to steps 2-3: (S)-2-Acetolactate => (R)-2,3-Dihydroxy-3-methylbutanoate. (R)-2,3-Dihydroxy-3-methylbutanoate + NADP+ <=> (S)-2-Acetolactate + NADPH + H+ (R04439, EC 1.1.1.86). Catalysed by ketol-acid reductoisomerase: NIES3275_09430.
(4) (R)-2,3-Dihydroxy-3-methylbutanoate <=> 3-Methyl-2-oxobutanoic acid. (R)-2,3-Dihydroxy-3-methylbutanoate <=> 3-Methyl-2-oxobutanoic acid + H2O (R04441, EC 4.2.1.9). Catalysed by dihydroxy-acid dehydratase: NIES3275_30920, NIES3275_46960.
(5) 3-Methyl-2-oxobutanoic acid <=> L-Valine. Reaction R01214.
(6) New starting compound: 2-Oxobutanoate <=> (S)-2-Aceto-2-hydroxybutanoate. Pyruvate + 2-Oxobutanoate <=> (S)-2-Aceto-2-hydroxybutanoate + CO2 (R08648, EC 2.2.1.6). Catalysed by acetolactate synthase I/II/III large subunit: NIES3275_47180, NIES3275_53700; acetolactate synthase I/III small subunit: ilvH.
(7) (S)-2-Aceto-2-hydroxybutanoate <=> (R)-3-Hydroxy-3-methyl-2-oxopentanoate (R05069, EC 1.1.1.86). Catalysed by ketol-acid reductoisomerase: NIES3275_09430.
(8) (R)-3-Hydroxy-3-methyl-2-oxopentanoate => (R)-2,3-Dihydroxy-3-methylpentanoate. (R)-2,3-Dihydroxy-3-methylpentanoate + NADP+ <=> (R)-3-Hydroxy-3-methyl-2-oxopentanoate + NADPH + H+ (R05068, EC 1.1.1.86). Catalysed by ketol-acid reductoisomerase: NIES3275_09430.
(9) (R)-2,3-Dihydroxy-3-methylpentanoate <=> (S)-3-Methyl-2-oxopentanoic acid. (R)-2,3-Dihydroxy-3-methylpentanoate <=> (S)-3-Methyl-2-oxopentanoic acid + H2O (R05070, EC 4.2.1.9). Catalysed by dihydroxy-acid dehydratase: NIES3275_30920, NIES3275_46960.
(10) (S)-3-Methyl-2-oxopentanoic acid <=> L-Isoleucine. Reaction R02199.

## Tetrahydrofolate biosynthesis, GTP => THF (module M00126, partly present)
(1) GTP <=> Formamidopyrimidine nucleoside triphosphate. Reaction R00428 (NIES3275_24490, folE), as in step 1 of module M00988.
(2) Formamidopyrimidine nucleoside triphosphate <=> 2,5-Diaminopyrimidine nucleoside triphosphate. Reaction R05046 (NIES3275_24490, folE), as in step 2 of module M00988.
(3) 2,5-Diaminopyrimidine nucleoside triphosphate <=> 2,5-Diamino-6-(5'-triphosphoryl-3',4'-trihydroxy-2'-oxopentyl)-amino-4-oxopyrimidine. Reaction R05048 (NIES3275_24490, folE), as in step 3 of module M00988.
(4) 2,5-Diamino-6-(5'-triphosphoryl-3',4'-trihydroxy-2'-oxopentyl)-amino-4-oxopyrimidine <=> 7,8-Dihydroneopterin 3'-triphosphate. Reaction R04639 (NIES3275_24490, folE), as in step 4 of module M00988.
(5) 7,8-Dihydroneopterin 3'-triphosphate <=> Dihydroneopterin phosphate. Reaction R04638.
(6) Dihydroneopterin phosphate <=> 7,8-Dihydroneopterin. Reaction R04621.
(7) 7,8-Dihydroneopterin <=> 6-(Hydroxymethyl)-7,8-dihydropterin. 7,8-Dihydroneopterin <=> Glycolaldehyde + 6-(Hydroxymethyl)-7,8-dihydropterin (R03504, EC 4.1.2.25). Catalysed by 7,8-dihydroneopterin aldolase/epimerase/oxygenase: NIES3275_59650.
(8) 6-(Hydroxymethyl)-7,8-dihydropterin <=> 6-Hydroxymethyl-7,8-dihydropterin diphosphate. ATP + 6-(Hydroxymethyl)-7,8-dihydropterin <=> AMP + 6-Hydroxymethyl-7,8-dihydropterin diphosphate (R03503, EC 2.7.6.3). Catalysed by 2-amino-4-hydroxy-6-hydroxymethyldihydropteridine diphosphokinase: NIES3275_51560.
(9) From the product of step 7: 6-(Hydroxymethyl)-7,8-dihydropterin <=> Dihydropteroate. 6-(Hydroxymethyl)-7,8-dihydropterin + 4-Aminobenzoate <=> Dihydropteroate + H2O (R03066, EC 2.5.1.15). Catalysed by dihydropteroate synthase: NIES3275_54730.
(10) From the product of step 8: 6-Hydroxymethyl-7,8-dihydropterin diphosphate <=> Dihydropteroate. 6-Hydroxymethyl-7,8-dihydropterin diphosphate + 4-Aminobenzoate <=> Diphosphate + Dihydropteroate (R03067, EC 2.5.1.15). Catalysed by dihydropteroate synthase: NIES3275_54730.
(11) Dihydropteroate <=> Dihydrofolate. ATP + Dihydropteroate + L-Glutamate <=> ADP + Orthophosphate + Dihydrofolate (R02237, EC 6.3.2.12, 6.3.2.17). Catalysed by dihydrofolate synthase / folylpolyglutamate synthase: NIES3275_50750.
(12) Dihydrofolate <=> Tetrahydrofolate. Reaction R00936 or R00939.

## Histidine biosynthesis, PRPP => histidine (module M00026, partly present)
(1) 5-Phospho-alpha-D-ribose 1-diphosphate <=> 1-(5-Phospho-D-ribosyl)-ATP. 1-(5-Phospho-D-ribosyl)-ATP + Diphosphate <=> ATP + 5-Phospho-alpha-D-ribose 1-diphosphate (R01071, EC 2.4.2.17). Catalysed by ATP phosphoribosyltransferase: NIES3275_53390.
(2) 1-(5-Phospho-D-ribosyl)-ATP <=> Phosphoribosyl-AMP. 1-(5-Phospho-D-ribosyl)-ATP + H2O <=> Phosphoribosyl-AMP + Diphosphate (R04035, EC 3.6.1.31). Catalysed by phosphoribosyl-AMP cyclohydrolase / phosphoribosyl-ATP pyrophosphohydrolase: NIES3275_47110.
(3) Phosphoribosyl-AMP <=> 5-(5-Phospho-D-ribosylaminoformimino)-1-(5-phosphoribosyl)-imidazole-4-carboxamide. Phosphoribosyl-AMP + H2O <=> 5-(5-Phospho-D-ribosylaminoformimino)-1-(5-phosphoribosyl)-imidazole-4-carboxamide (R04037, EC 3.5.4.19). Catalysed by phosphoribosyl-AMP cyclohydrolase / phosphoribosyl-ATP pyrophosphohydrolase: NIES3275_47110.
(4) 5-(5-Phospho-D-ribosylaminoformimino)-1-(5-phosphoribosyl)-imidazole-4-carboxamide <=> N-(5'-Phospho-D-1'-ribulosylformimino)-5-amino-1-(5''-phospho-D-ribosyl)-4-imidazolecarboxamide (R04640, EC 5.3.1.16). Catalysed by phosphoribosylformimino-5-aminoimidazole carboxamide ribotide isomerase: hisA (NIES3275_61370).
(5) N-(5'-Phospho-D-1'-ribulosylformimino)-5-amino-1-(5''-phospho-D-ribosyl)-4-imidazolecarboxamide <=> D-erythro-1-(Imidazol-4-yl)glycerol 3-phosphate. N-(5'-Phospho-D-1'-ribulosylformimino)-5-amino-1-(5''-phospho-D-ribosyl)-4-imidazolecarboxamide + L-Glutamine <=> D-erythro-1-(Imidazol-4-yl)glycerol 3-phosphate + 1-(5'-Phosphoribosyl)-5-amino-4-imidazolecarboxamide + L-Glutamate (R04558, EC 4.3.2.10). Catalysed by imidazole glycerol-phosphate synthase subunit HisF: NIES3275_62890; imidazole glycerol-phosphate synthase subunit HisH: NIES3275_05160.
(6) D-erythro-1-(Imidazol-4-yl)glycerol 3-phosphate <=> 3-(Imidazol-4-yl)-2-oxopropyl phosphate. D-erythro-1-(Imidazol-4-yl)glycerol 3-phosphate <=> 3-(Imidazol-4-yl)-2-oxopropyl phosphate + H2O (R03457, EC 4.2.1.19). Catalysed by imidazoleglycerol-phosphate dehydratase: NIES3275_54780.
(7) 3-(Imidazol-4-yl)-2-oxopropyl phosphate <=> L-Histidinol phosphate. L-Histidinol phosphate + 2-Oxoglutarate <=> 3-(Imidazol-4-yl)-2-oxopropyl phosphate + L-Glutamate (R03243, EC 2.6.1.9). Catalysed by histidinol-phosphate aminotransferase: NIES3275_17140, NIES3275_64030.
(8) L-Histidinol phosphate <=> L-Histidinol. Reaction R03013.
(9) L-Histidinol <=> L-Histidinal. L-Histidinol + NAD+ <=> L-Histidinal + NADH + H+ (R03012, EC 1.1.1.23). Catalysed by histidinol dehydrogenase: hisD (NIES3275_19070), NIES3275_35870.
(10) L-Histidinal <=> L-Histidine. L-Histidinal + H2O + NAD+ <=> L-Histidine + NADH + H+ (R01163, EC 1.1.1.23). Catalysed by histidinol dehydrogenase: hisD, NIES3275_35870.

## Riboflavin biosynthesis, plants and bacteria, GTP => riboflavin/FMN/FAD (module M00125, partly present)
(1) GTP <=> 2,5-Diamino-6-(5-phospho-D-ribosylamino)pyrimidin-4(3H)-one. GTP + 4 H2O <=> Formate + 2,5-Diamino-6-(5-phospho-D-ribosylamino)pyrimidin-4(3H)-one + 2 Orthophosphate (R00425, EC 3.5.4.25). Catalysed by 3,4-dihydroxy 2-butanone 4-phosphate synthase / GTP cyclohydrolase II: NIES3275_50650.
(2) 2,5-Diamino-6-(5-phospho-D-ribosylamino)pyrimidin-4(3H)-one <=> 5-Amino-6-(5'-phosphoribosylamino)uracil. 2,5-Diamino-6-(5-phospho-D-ribosylamino)pyrimidin-4(3H)-one + H2O <=> 5-Amino-6-(5'-phosphoribosylamino)uracil + Ammonia (R03459, EC 3.5.4.26). Catalysed by diaminohydroxyphosphoribosylaminopyrimidine deaminase / 5-amino-6-(5-phosphoribosylamino)uracil reductase: NIES3275_38440.
(3) 5-Amino-6-(5'-phosphoribosylamino)uracil <=> 5-Amino-6-(5'-phospho-D-ribitylamino)uracil. 5-Amino-6-(5'-phospho-D-ribitylamino)uracil + NADP+ <=> 5-Amino-6-(5'-phosphoribosylamino)uracil + NADPH + H+ (R03458, EC 1.1.1.193). Catalysed by diaminohydroxyphosphoribosylaminopyrimidine deaminase / 5-amino-6-(5-phosphoribosylamino)uracil reductase: NIES3275_38440.
(4) 5-Amino-6-(5'-phospho-D-ribitylamino)uracil <=> 5-Amino-6-(1-D-ribitylamino)uracil. Reaction R07280.
(5) New starting compound: D-Ribulose 5-phosphate <=> L-3,4-Dihydroxybutan-2-one 4-phosphate. D-Ribulose 5-phosphate <=> L-3,4-Dihydroxybutan-2-one 4-phosphate + Formate (R07281, EC 4.1.99.12). Catalysed by 3,4-dihydroxy 2-butanone 4-phosphate synthase / GTP cyclohydrolase II: NIES3275_50650.
(6) 5-Amino-6-(1-D-ribitylamino)uracil + L-3,4-Dihydroxybutan-2-one 4-phosphate <=> 6,7-Dimethyl-8-(D-ribityl)lumazine. 5-Amino-6-(1-D-ribitylamino)uracil + L-3,4-Dihydroxybutan-2-one 4-phosphate <=> 6,7-Dimethyl-8-(D-ribityl)lumazine + 2 H2O + Orthophosphate (R04457, EC 2.5.1.78). Catalysed by 6,7-dimethyl-8-ribityllumazine synthase: NIES3275_51890.
(7) 6,7-Dimethyl-8-(D-ribityl)lumazine <=> Riboflavin. 2 6,7-Dimethyl-8-(D-ribityl)lumazine <=> Riboflavin + 5-Amino-6-(1-D-ribitylamino)uracil (R00066, EC 2.5.1.9). Catalysed by riboflavin synthase: NIES3275_44180.
(8) Riboflavin <=> FMN. ATP + Riboflavin <=> ADP + FMN (R00549, EC 2.7.1.26). Catalysed by riboflavin kinase / FMN adenylyltransferase: NIES3275_24800.
(9) FMN <=> FAD. ATP + FMN <=> Diphosphate + FAD (R00161, EC 2.7.7.2). Catalysed by riboflavin kinase / FMN adenylyltransferase: NIES3275_24800.

## Cobalamin biosynthesis, cobyrinate a,c-diamide => cobalamin (module M00122, partly present)
(1) Cob(II)yrinate a,c diamide <=> Adenosyl cobyrinate a,c diamide. 2 ATP + 2 Cob(II)yrinate a,c diamide + [Reduced NADPH---hemoprotein reductase] <=> 2 Triphosphate + 2 Adenosyl cobyrinate a,c diamide + [Oxidized NADPH---hemoprotein reductase] (R12184, EC 2.5.1.17). Catalysed by cob(I)alamin adenosyltransferase: NIES3275_64630; cob(I)alamin adenosyltransferase: NIES3275_01520, NIES3275_02280.
(2) Adenosyl cobyrinate a,c diamide <=> Adenosyl cobyrinate hexaamide. Adenosyl cobyrinate a,c diamide + 4 L-Glutamine + 4 ATP + 4 H2O <=> Adenosyl cobyrinate hexaamide + 4 L-Glutamate + 4 Orthophosphate + 4 ADP (R05225, EC 6.3.5.10). Catalysed by adenosylcobyric acid synthase: NIES3275_50140.
(3) Adenosyl cobyrinate hexaamide <=> Adenosyl cobinamide. ATP + Adenosyl cobyrinate hexaamide + (R)-1-Aminopropan-2-ol <=> ADP + Orthophosphate + Adenosyl cobinamide (R07302, EC 6.3.1.10). Catalysed by adenosylcobinamide-phosphate synthase: cobD (NIES3275_10350).
(4) Adenosyl cobinamide <=> Adenosyl cobinamide phosphate. Adenosyl cobinamide + ATP <=> Adenosyl cobinamide phosphate + ADP (R05221, EC 2.7.1.156). Catalysed by adenosylcobinamide kinase / adenosylcobinamide-phosphate guanylyltransferase: NIES3275_20720. Alternatively: Adenosyl cobinamide + GTP <=> Adenosyl cobinamide phosphate + GDP (R06558, EC 2.7.1.156). Catalysed by adenosylcobinamide kinase / adenosylcobinamide-phosphate guanylyltransferase: NIES3275_20720.
- Alternative to steps 3-4: Adenosyl cobyrinate hexaamide <=> Adenosyl cobinamide phosphate. Adenosyl cobyrinate hexaamide + D-1-Aminopropan-2-ol O-phosphate + ATP <=> Adenosyl cobinamide phosphate + ADP + Orthophosphate (R06529, EC 6.3.1.10). Catalysed by adenosylcobinamide-phosphate synthase: cobD.
(5) Adenosyl cobinamide phosphate <=> Adenosine-GDP-cobinamide. Adenosyl cobinamide phosphate + GTP <=> Adenosine-GDP-cobinamide + Diphosphate (R05222, EC 2.7.7.62). Catalysed by adenosylcobinamide kinase / adenosylcobinamide-phosphate guanylyltransferase: NIES3275_20720.
(6) New starting compound: Dimethylbenzimidazole <=> N1-(5-Phospho-alpha-D-ribosyl)-5,6-dimethylbenzimidazole. Reaction R04148.
(7) N1-(5-Phospho-alpha-D-ribosyl)-5,6-dimethylbenzimidazole <=> alpha-Ribazole. Reaction R04594.
(8) Adenosine-GDP-cobinamide + alpha-Ribazole <=> Cobamide coenzyme. Cobamide coenzyme + GMP <=> Adenosine-GDP-cobinamide + alpha-Ribazole (R05223, EC 2.7.8.26). Catalysed by adenosylcobinamide-GDP ribazoletransferase: cobS (NIES3275_75480).

## Pimeloyl-ACP biosynthesis, BioC-BioH pathway, malonyl-ACP => pimeloyl-ACP (module M00572, partly present)
(1) Malonyl-[acyl-carrier protein] <=> Malonyl-[acp] methyl ester. Reaction R09543.
(2) Malonyl-[acp] methyl ester <=> 3-Ketoglutaryl-[acp] methyl ester. Malonyl-[acp] methyl ester + Malonyl-[acyl-carrier protein] <=> 3-Ketoglutaryl-[acp] methyl ester + CO2 + Acyl-carrier protein (R10115, EC 2.3.1.179). Catalysed by 3-oxoacyl-[acyl-carrier-protein] synthase II: NIES3275_08030, NIES3275_61320.
(3) 3-Ketoglutaryl-[acp] methyl ester <=> 3-Hydroxyglutaryl-[acp] methyl ester. 3-Ketoglutaryl-[acp] methyl ester + NADPH + H+ <=> 3-Hydroxyglutaryl-[acp] methyl ester + NADP+ (R10116, EC 1.1.1.100). Catalysed by 3-oxoacyl-[acyl-carrier protein] reductase: NIES3275_52280, NIES3275_65820, fabG.
(4) 3-Hydroxyglutaryl-[acp] methyl ester <=> Enoylglutaryl-[acp] methyl ester. 3-Hydroxyglutaryl-[acp] methyl ester <=> Enoylglutaryl-[acp] methyl ester + H2O (R10117, EC 4.2.1.59). Catalysed by 3-hydroxyacyl-[acyl-carrier-protein] dehydratase: NIES3275_26200.
(5) Enoylglutaryl-[acp] methyl ester <=> Glutaryl-[acp] methyl ester. Enoylglutaryl-[acp] methyl ester + NADPH + H+ <=> Glutaryl-[acp] methyl ester + NADP+ (R10118, EC 1.3.1.10). Catalysed by enoyl-[acyl-carrier protein] reductase I: NIES3275_54790.
(6) Glutaryl-[acp] methyl ester <=> 3-Ketopimeloyl-[acp] methyl ester. Glutaryl-[acp] methyl ester + Malonyl-[acyl-carrier protein] <=> 3-Ketopimeloyl-[acp] methyl ester + CO2 + Acyl-carrier protein (R10119, EC 2.3.1.179). Catalysed by 3-oxoacyl-[acyl-carrier-protein] synthase II: NIES3275_08030, NIES3275_61320.
(7) 3-Ketopimeloyl-[acp] methyl ester <=> 3-Hydroxypimeloyl-[acp] methyl ester. 3-Ketopimeloyl-[acp] methyl ester + NADPH + H+ <=> 3-Hydroxypimeloyl-[acp] methyl ester + NADP+ (R10120, EC 1.1.1.100). Catalysed by 3-oxoacyl-[acyl-carrier protein] reductase: NIES3275_52280, NIES3275_65820, fabG.
(8) 3-Hydroxypimeloyl-[acp] methyl ester <=> Enoylpimeloyl-[acp] methyl ester. 3-Hydroxypimeloyl-[acp] methyl ester <=> Enoylpimeloyl-[acp] methyl ester + H2O (R10121, EC 4.2.1.59). Catalysed by 3-hydroxyacyl-[acyl-carrier-protein] dehydratase: NIES3275_26200.
(9) Enoylpimeloyl-[acp] methyl ester <=> Pimeloyl-[acyl-carrier protein] methyl ester. Enoylpimeloyl-[acp] methyl ester + NADPH + H+ <=> Pimeloyl-[acyl-carrier protein] methyl ester + NADP+ (R10122, EC 1.3.1.10). Catalysed by enoyl-[acyl-carrier protein] reductase I: NIES3275_54790.
(10) Pimeloyl-[acyl-carrier protein] methyl ester <=> Pimeloyl-[acyl-carrier protein]. Reaction R09725.

## Cobalamin biosynthesis, aerobic, uroporphyrinogen III => precorrin 2 => cobyrinate a,c-diamide (module M00925, partly present)
(1) Uroporphyrinogen III <=> Precorrin 2. Reaction R03194 (NIES3275_09280, NIES3275_39310), as in step 1 of module M00924.
(2) Precorrin 2 <=> Precorrin 3A. S-Adenosyl-L-methionine + Precorrin 2 <=> S-Adenosyl-L-homocysteine + Precorrin 3A + H+ (R03948, EC 2.1.1.130). Catalysed by precorrin-2/cobalt-factor-2 C20-methyltransferase: NIES3275_13970.
(3) Precorrin 3A <=> Precorrin 3B. Reaction R05217.
(4) Precorrin 3B <=> Precorrin 4. S-Adenosyl-L-methionine + Precorrin 3B <=> S-Adenosyl-L-homocysteine + Precorrin 4 (R05180, EC 2.1.1.131). Catalysed by cobalt-precorrin 5A hydrolase / cobalt-factor III methyltransferase / precorrin-3B C17-methyltransferase: NIES3275_04680.
(5) Precorrin 4 <=> Precorrin 5. S-Adenosyl-L-methionine + Precorrin 4 <=> S-Adenosyl-L-homocysteine + Precorrin 5 (R05181, EC 2.1.1.133). Catalysed by precorrin-4/cobalt-precorrin-4 C11-methyltransferase: NIES3275_24770.
(6) Precorrin 5 <=> Precorrin 6X. Reaction R05219.
